Peptidoglycan biosynthesis in Enterococcus faecalis
Subsystem of 657310.3 (emmamglass/PATHGENN), a genome-scale metabolic model of Enterococcus faecalis. It holds 9 reactions and 9 genes.
The model file names no subsystems; reactions are grouped by the subsystem or pathway that their identifiers have in BiGG, VMH, KEGG or MetaCyc, so a group may be only a fragment of its pathway.
Gene identifiers with a prefix, such as efs:EFS1_1964, appear to be sequence matches in KEGG and can belong to other species.

1. Undecaprenyl-diphosphate phosphohydrolase, EC 3.6.1.27
   Bactoprenyl diphosphate + H2O -> Phosphate + 2 H+ + Undecaprenylphosphate  (cytosol)
   Genes: efs:EFS1_1964 or bsj:UP17_19070 or efa:EF0796

2. Udpmurac(Oyl-L-Ala-D-Gamma-Glu-L-Lys-D-Ala-D-Ala):Undecaprenyl-Phosphate Phospho-N-Acetylmuramoyl-Pentapeptide-Transferase, EC 2.7.8.13
   UDPMurAc(oyl-L-Ala-D-gamma-Glu-L-Lys-D-Ala-D-Ala) + Undecaprenylphosphate <-> MurAc(oyl-L-Ala-D-gamma-Glu-L-Lys-D-Ala-D-Ala)-diphospho- undecaprenol + UMP  (cytosol)
   Genes: efa:EF0992

3. Udp-N-Acetylmuramoyl-L-Alanyl-Gamma-D-Glutamyl-Meso-2,6-Diaminopimeloyl-D-Alanyl-D-Alanine:Undecaprenyl-Phosphate Phospho-N-Acetylmuramoyl-Pentapeptide-Transferase, EC 2.7.8.13
   Undecaprenylphosphate + UDP-N-acetylmuramoyl-L-alanyl-D-glutamyl-6-carboxy-L-lysyl-D-alanyl- D-alanine <-> UMP + Undecaprenyl-diphospho-N-acetylmuramoyl-L-alanyl-D-glutamyl-meso-2-6-diaminopimeloyl-D-alanyl-D-alanine  (cytosol)
   Genes: efa:EF0992

4. Udp-N-Acetyl-D-Glucosamine:Undecaprenyl-Diphospho-N-Acetylmuramoyl-L-Alanyl-Gamma-D-Glutamyl-Meso-2,6-Diaminopimeloyl-D-Alanyl-D-Alanine 4-Beta-N-Acetylglucosaminlytransferase, EC 2.4.1.227
   Undecaprenyl-diphospho-N-acetylmuramoyl-L-alanyl-D-glutamyl-meso-2-6-diaminopimeloyl-D-alanyl-D-alanine + UDP-N-acetylglucosamine <-> Undecaprenyl-diphospho-N-acetylmuramoyl--N-acetylglucosamine-L-ala-D-glu-meso-2-6-diaminopimeloyl-D-ala-D-ala + UDP  (cytosol)
   Genes: efl:EF62_1428

5. Udp-N-Acetyl-D-Glucosamine:N-Acetyl-Alpha-D-Muramyl(Oyl-L-Ala-Gamma-D-Glu-L-Lys-D-Ala-D-Ala)-Diphosphoundecaprenol 4-Beta-N-Acetylglucosaminlytransferase, EC 2.4.1.227
   MurAc(oyl-L-Ala-D-gamma-Glu-L-Lys-D-Ala-D-Ala)-diphospho- undecaprenol + UDP-N-acetylglucosamine <-> Undecaprenyl-diphospho-N-acetylmuramoyl-(N-acetylglucosamine)-L-alanyl-gamma-D-glutamyl-L-lysyl-D-alanyl-D-alanine + UDP  (cytosol)
   Genes: efl:EF62_1428

6. Udp-N-Acetylmuramoyl-L-Alanyl-D-Glutamate:L-Lysine Gamma-Ligase (Adp-Forming), EC 6.3.2.7
   L-Lysine + ATP + UDP-N-acetylmuramoyl-L-alanyl-D-glutamate -> UDP-N-acetylmuramoyl-L-alanyl-D-glutamyl-L-lysine + ADP + Phosphate + H+  (cytosol)
   Genes: efa:EF0668

7. Udp-N-Acetylmuramoyl-L-Alanyl-D-Glutamyl-L-Lysine:Alanyl-D-Alanine Ligase (Adp-Forming), EC 6.3.2.10
   UDP-N-acetylmuramoyl-L-alanyl-D-glutamyl-L-lysine + ATP + Ala-Ala <-> UDP-N-acetylmuramoyl-L-alanyl-D-glutamyl-L-lysyl-D-alanyl-D-alanine + ADP + Phosphate + H+  (cytosol)
   Genes: net:Neut_0908 or halk:CUU95_12670 or ene:ENT_22470

8. UDP-N-acetylmuramoyl-L-alanyl-D-glutamate:L-lysine ligase, EC 6.3.2.7
   ATP + L-Lysine + UDP-N-acetylmuramoyl-L-alanyl-D-glutamate -> UDP-N-acetylmuramoyl-L-alanyl-gamma-D-glutamyl-L-lysine + ADP + Phosphate + H+  (cytosol)

9. UDP-N-acetylmuramoyl-L-alanyl-D-glutamyl-L-lysine:alanyl-D-alanine, EC 6.3.2.10
   UDP-N-acetylmuramoyl-L-alanyl-gamma-D-glutamyl-L-lysine + ATP + Ala-Ala -> UDPMurAc(oyl-L-Ala-D-gamma-Glu-L-Lys-D-Ala-D-Ala) + ADP + Phosphate + H+  (cytosol)

Genes: efs:EFS1_1964, bsj:UP17_19070, efa:EF0796, net:Neut_0908, halk:CUU95_12670, ene:ENT_22470, efa:EF0668, efl:EF62_1428, efa:EF0992